Exchange and demand reactions in an organism or community that the file does not name
Subsystem of SRR9220002.asm1 (Gibbons-Lab/2021_microbiome_course_data), a genome-scale metabolic model of an organism or community that the file does not name. It holds 250 reactions.

Boundary reactions, cytosol, leaves the system: 2-Octaprenyl-6-hydroxyphenol; P-Cresol; Lipoate (protein bound).
Boundary reactions, extracellular space, both ways: (R)-Propane-1,2-diol; (S)-Propane-1,2-diol; 1,4-alpha-D-glucan; 2,5-diketo-D-gluconate; 2-Dehydro-D-gluconate; 2 Hydroxymethyl phenol; N 2 methyl 3 5 dinitrophenyl 4 methyl 3 5 dinitroaniline; 2 methylpropanoic acid; 2-Phosphoglycolate; 3,4-Dihydroxybenzoate; N N bis 3 5 dinitrotolyl amine; 3 AMP; 3 CMP; Guanosine 3 phosphate; 3 methylbutanoic acid; 3-Oxoadipate; 3 UMP; 4-Aminobutanoate; 4-Amino-5-hydroxymethyl-2-methylpyrimidine; 4-Hydroxy-benzyl alcohol; 4-Hydroxybenzoate; Trans 4 Hydroxy L proline; 4 Oxopentanoate; 5-Dehydro-D-gluconate; 5'-deoxyribose; 5-Methylcytosine; L-alanine-L-glutamate; Alpha L Arabinan; L-Cysteate; 3 Hydroxy 4Z decenic acid; 3 hydroxyoctanoic acid; 3 Hydroxypentanoic acid; D-Arabitol; L Arabinitol; Acetoacetate; Acetaldehyde; N-Acetyl-D-glucosamine; N-Acetyl-D-mannosamine; N-Acetylneuraminate; R Acetoin; Acetamide; Adenine; 2-Oxoglutarate; Beta-Alanine; Ala L asp L; Ala L glu L; D-Alanine; L-Alanine; D-Alanyl-D-alanine; AMP; N-Acetyl-D-glucosamine(anhydrous)N-Acetylmuramic acid; L-Arabinose; Alpha-L-Arabinan (3 subunits); Arbutin; L-Arginine; L-Ascorbate; L-Asparagine; L-Aspartate; Biotin; Benzyl alcohol; Calcium; Cellobiose; Cys Gly; Choline; Choline sulfate; N,N'-diacetylchitobiose; Citrate; Chloride; CMP; CO2; Carbon monoxide; Coenzyme A; Co2+; Creatine cytosol; L-Carnitine; Creatinine; Copper; L-Cysteine; Dextrin; 4,5-dihydroxy-2,3-pentanedione; Deoxyribose; 1-deoxy-D-xylulose; Enterochelin; Ethanolamine; Fe2+; Iron (Fe3+); Fe(III)dicitrate; Ferrypyoverdine P putida KT2440 specific; Fe-enterobactin; Folate; D-Fructose; L-fuculose; D-Glucose 1-phosphate; Sn-Glycero-3-phosphocholine; Sn-Glycero-3-phosphoethanolamine; Glycerophosphoglycerol; Sn-Glycero-3-phospho-1-inositol; Glycerophosphoserine; Beta D-Galactose; D-Galactose; Galactomannan(n=4 repeat units mannose, alpha-1,4 man); Galactomannan(n=6 repeat units mannose, alpha-1,4 man); Galactitol; D-Glucosamine; Glycolaldehyde; D-Glucose; Alpha D-glucose; Glucomannan (n=4 repeat units, glc beta-1,4 man); Glucomannan (n=6 repeat units, glc beta-1,4 man); L-Glutamine; L-Glutamate; Beta-1,3/1,4-glucan (Barley, n=4, Glc beta1->3,4 Glc); Beta-1,3/1,4-glucan (Barley, n=6, Glc beta1->3,4 Glc); Glutarate; Gly asn L; Gly asp L; Glycine; Gly glu L; Gly pro L C7H12N2O3; D-Glyceraldehyde; Glycine betaine; Glycerol 2-phosphate; Glycerol 3-phosphate; Glycerol; Glycolate; GMP; Reduced glutathione; Guanine; H2O; Hydrogen sulfide; H+; Bicarbonate; L-Histidine; Hydroquinone; Hexanoate (n-C6:0); Hypoxanthine; Isobutanol; L-Isoleucine; Myo-Inositol; Iron bound extracellular staphyloferrin A; Iron bound extracellular staphyloferrin B; Potassium; Lactose; L-Leucine; Lipoate; Laminaribiose; L-Lysine; D-Malate; Maltose; Maltoheptaose.
Boundary reactions, extracellular space, both ways: Maltohexaose; Maltotriose; Maltotetraose; D-Mannose; Mannobiose (beta-1,4); Mannotriose (beta-1,4); Mannotetraose; Melibiose; Methanol; Met L ala L C8H16N2O3S; D-Methionine; L-Methionine; L methionine R oxide; L Methionine S oxide; L-methionine-R-sulfoxide; L-Methionine Sulfoxide; Magnesium; S-Methyl-L-methionine; Manganese; D-Mannitol; Molybdate; Methanesulfonate; Nicotinate; Nicotinamide; Ammonium; NMN; Nitrite; Nitrate; O2; Octadecenoate (n-C18:1); Ornithine; Phenylacetaldehyde; Phenylethyl alcohol; Phenethylamine; L-Phenylalanine; Protoheme; Phosphate; (R)-Pantothenate; Propionate (n-C3:0); Propanoyl phosphate; Diphosphate; Phosphonate; L-Proline; Proline-histidine-glutamine tripeptide; O-Phospho-L-serine; Putrescine; Pyoverdine P putida specific; Pyruvate; Alpha-D-Ribose 5-phosphate; Raffinose; Ribitol; D-Ribose; Riboflavin C17H20N4O6; L-Rhamnose; Sulfur; Salmochelin-S4; Salmochelin-S4-Fe-III; Salicin; D-Sorbitol; Selenate; D-Serine; L-Serine; Serine-glutamine-glycine tripeptide; Shikimate; Selenite; Sulfite; Sulfate; Spermidine; Staphyloferrin A; Staphyloferrin B; Succinate; Sucrose; L-tartrate; Taurine; Tetrathionate; Thiamin; L-Threonine; L-Threonine O-3-phosphate; 2 4 6 Trinitrotoluene; Trehalose; L-Tryptophan; Thiosulfate; L-Tyrosine; Undecaprenyl diphosphate; Undecaprenyl phosphate; UMP; Uracil; Urate; Urea; Uridine; L-Valine; Xanthine; Xylotriose; D-Xylose; Xylan (4 backbone units, 1 glcur side chain); Xylobiose; Zinc.